A KEGG organism pathway
Organism: Hydrogenimonas thermophila (Prokaryotes > Bacteria > Campylobacterota > Hydrogenimonas)
Genes are placed on KEGG's reference pathway by orthology. The organism may not use every step.

Reaction sequence 1 (genes listed for only part of it):
1) Nitrate => Nitrite. Nitrite + Acceptor + H2O <=> Nitrate + Reduced acceptor (R00798, EC 1.7.99.-). Catalysed by nitrate reductase (cytochrome): napA (RZR91_00345); nitrate reductase (cytochrome), electron transfer subunit: RZR91_00360.
Alternative to step 1: Nitrate => Nitrite. 2 Ferrocytochrome + Nitrate <=> 2 Ferricytochrome + Nitrite + H2O (R03071, EC 1.9.6.1). Catalysed by nitrate reductase (cytochrome): napA.
2) Nitrite => Nitric oxide. Reaction R00783 or R00785. No gene is listed for this step.
3) Nitric oxide => Nitrous oxide. Reaction R00294. No gene is listed for this step.
4) Nitrous oxide => Nitrogen. Nitrogen + 2 Ferricytochrome c + H2O <=> Nitrous oxide + 2 Ferrocytochrome c + 2 H+ (R02804, EC 1.7.2.4). Catalysed by nitrous-oxide reductase: nosZ (RZR91_04335).

Further reactions:
Nitrite => Ammonia. Ammonia + 2 H2O + 6 Oxidized ferredoxin <=> Nitrite + 6 Reduced ferredoxin + 6 H+ (R00790, EC 1.7.7.1). Catalysed by ferredoxin-nitrite reductase: RZR91_00865, RZR91_03855.

This pathway is Nitrogen cycle - Hydrogenimonas thermophila.
KEGG pathway htm01310
Class: Pathway map
